Putative inactive group IIC secretory phospholipase A2 (gene PLA2G2C, UniProt Q5R387, HMDBP07288, locus 1p36.12); also called Phosphatidylcholine 2-acylhydrolase-like protein GIIC (part 8 of 10)

Organism: Homo sapiens

Associated metabolites:
PC(22:6(4Z,7Z,10Z,13E,15E,19Z)-OH(17)/24:0); PC(22:6(4Z,7Z,10Z,13E,15E,19Z)-OH(17)/24:1(15Z)); PC(22:6(4Z,7Z,10Z,13E,15E,19Z)-OH(17)/2:0); PC(22:6(4Z,7Z,10Z,13E,15E,19Z)-OH(17)/DiMe(11,3)); PC(22:6(4Z,7Z,10Z,13E,15E,19Z)-OH(17)/DiMe(11,5)); PC(22:6(4Z,7Z,10Z,13E,15E,19Z)-OH(17)/DiMe(13,5)); PC(22:6(4Z,7Z,10Z,13E,15E,19Z)-OH(17)/DiMe(9,3)); PC(22:6(4Z,7Z,10Z,13E,15E,19Z)-OH(17)/DiMe(9,5)); PC(22:6(4Z,7Z,10Z,13E,15E,19Z)-OH(17)/P-16:0); PC(22:6(4Z,7Z,10Z,13E,15E,19Z)-OH(17)/P-18:0); PC(22:6(4Z,7Z,10Z,13E,15E,19Z)-OH(17)/P-18:1(11Z)); PC(22:6(4Z,7Z,10Z,13E,15E,19Z)-OH(17)/P-18:1(9Z)); PC(22:6(4Z,7Z,10Z,13Z,16Z,19Z)/18:1(12Z)-2OH(9,10)); PC(22:6(4Z,7Z,10Z,13Z,16Z,19Z)/18:1(12Z)-O(9S,10R)); PC(22:6(4Z,7Z,10Z,13Z,16Z,19Z)/18:1(9Z)-O(12,13)); PC(22:6(4Z,7Z,10Z,13Z,16Z,19Z)/18:2(10E,12Z)+=O(9)); PC(22:6(4Z,7Z,10Z,13Z,16Z,19Z)/18:2(9Z,11E)+=O(13)); PC(22:6(4Z,7Z,10Z,13Z,16Z,19Z)/18:3(10,12,15)-OH(9)); PC(22:6(4Z,7Z,10Z,13Z,16Z,19Z)/18:3(9,11,15)-OH(13)); PC(22:6(4Z,7Z,10Z,13Z,16Z,19Z)/20:3(5Z,11Z,14Z)-O(8,9)); PC(22:6(4Z,7Z,10Z,13Z,16Z,19Z)/20:3(5Z,8Z,11Z)-O(14R,15S)); PC(22:6(4Z,7Z,10Z,13Z,16Z,19Z)/20:3(5Z,8Z,14Z)-O(11S,12R)); PC(22:6(4Z,7Z,10Z,13Z,16Z,19Z)/20:3(6,8,11)-OH(5)); PC(22:6(4Z,7Z,10Z,13Z,16Z,19Z)/20:3(8Z,11Z,14Z)-2OH(5,6)); PC(22:6(4Z,7Z,10Z,13Z,16Z,19Z)/20:3(8Z,11Z,14Z)-O(5,6)); PC(22:6(4Z,7Z,10Z,13Z,16Z,19Z)/20:4(5E,8Z,12Z,14Z)-OH(11R)); PC(22:6(4Z,7Z,10Z,13Z,16Z,19Z)/20:4(5Z,7E,11Z,14Z)-OH(9)); PC(22:6(4Z,7Z,10Z,13Z,16Z,19Z)/20:4(5Z,8Z,10E,14Z)-OH(12S)); PC(22:6(4Z,7Z,10Z,13Z,16Z,19Z)/20:4(5Z,8Z,11Z,13E)+=O(15)); PC(22:6(4Z,7Z,10Z,13Z,16Z,19Z)/20:4(5Z,8Z,11Z,13E)-OH(15S)); PC(22:6(4Z,7Z,10Z,13Z,16Z,19Z)/20:4(5Z,8Z,11Z,14Z)-OH(16R)); PC(22:6(4Z,7Z,10Z,13Z,16Z,19Z)/20:4(5Z,8Z,11Z,14Z)-OH(17)); PC(22:6(4Z,7Z,10Z,13Z,16Z,19Z)/20:4(5Z,8Z,11Z,14Z)-OH(18R)); PC(22:6(4Z,7Z,10Z,13Z,16Z,19Z)/20:4(5Z,8Z,11Z,14Z)-OH(19S)); PC(22:6(4Z,7Z,10Z,13Z,16Z,19Z)/20:4(5Z,8Z,11Z,14Z)-OH(20)); PC(22:6(4Z,7Z,10Z,13Z,16Z,19Z)/20:4(6E,8Z,11Z,13E)-2OH(5S,15S)); PC(22:6(4Z,7Z,10Z,13Z,16Z,19Z)/20:4(6E,8Z,11Z,14Z)+=O(5)); PC(22:6(4Z,7Z,10Z,13Z,16Z,19Z)/20:4(6E,8Z,11Z,14Z)-OH(5S)); PC(22:6(4Z,7Z,10Z,13Z,16Z,19Z)/20:4(6Z,8E,10E,14Z)-2OH(5S,12R)); PC(22:6(4Z,7Z,10Z,13Z,16Z,19Z)/20:4(7E,9E,11Z,13E)-3OH(5S,6R,15S)); PC(22:6(4Z,7Z,10Z,13Z,16Z,19Z)/20:4(8Z,11Z,14Z,17Z)-2OH(5S,6R)); PC(22:6(4Z,7Z,10Z,13Z,16Z,19Z)/20:5(5Z,8Z,10E,14Z,17Z)-OH(12)); PC(22:6(4Z,7Z,10Z,13Z,16Z,19Z)/20:5(5Z,8Z,11Z,14Z,16E)-OH(18)); PC(22:6(4Z,7Z,10Z,13Z,16Z,19Z)/20:5(5Z,8Z,11Z,14Z,16E)-OH(18R)); PC(22:6(4Z,7Z,10Z,13Z,16Z,19Z)/20:5(6E,8Z,11Z,14Z,17Z)-OH(5)); PC(22:6(4Z,7Z,10Z,13Z,16Z,19Z)/20:5(7Z,9Z,11E,13E,17Z)-3OH(5,6,15)); PC(22:6(4Z,7Z,10Z,13Z,16Z,19Z)/22:5(4Z,7Z,10Z,13Z,19Z)-O(16,17)); PC(22:6(4Z,7Z,10Z,13Z,16Z,19Z)/22:6(4Z,7Z,10Z,12E,16Z,19Z)-OH(14)); PC(22:6(4Z,7Z,10Z,13Z,16Z,19Z)/22:6(4Z,7Z,10Z,13E,15E,19Z)-OH(17)); PC(22:6(4Z,7Z,10Z,13Z,16Z,19Z)/22:6(4Z,7Z,11E,13Z,15E,19Z)-2OH(10S,17)); PC(22:6(4Z,7Z,10Z,13Z,16Z,19Z)/22:6(4Z,8Z,10Z,13Z,16Z,19Z)-OH(7)); PC(22:6(4Z,7Z,10Z,13Z,16Z,19Z)/22:6(5Z,7Z,10Z,13Z,16Z,19Z)-OH(4)); PC(22:6(4Z,7Z,10Z,13Z,16Z,19Z)/22:6(5Z,8E,10Z,13Z,15E,19Z)-2OH(7S, 17S)); PC(22:6(4Z,7Z,10Z,13Z,16Z,19Z)/5-iso PGF2VI); PC(22:6(4Z,7Z,10Z,13Z,16Z,19Z)/6 keto-PGF1alpha); PC(22:6(4Z,7Z,10Z,13Z,16Z,19Z)/LTE4); PC(22:6(4Z,7Z,10Z,13Z,16Z,19Z)/PGD1); PC(22:6(4Z,7Z,10Z,13Z,16Z,19Z)/PGD2); PC(22:6(4Z,7Z,10Z,13Z,16Z,19Z)/PGE1); PC(22:6(4Z,7Z,10Z,13Z,16Z,19Z)/PGE2); PC(22:6(4Z,7Z,10Z,13Z,16Z,19Z)/PGF1alpha); PC(22:6(4Z,7Z,10Z,13Z,16Z,19Z)/PGF2alpha); PC(22:6(4Z,7Z,10Z,13Z,16Z,19Z)/PGJ2); PC(22:6(4Z,7Z,10Z,13Z,16Z,19Z)/TXB2); PC(22:6(4Z,7Z,11E,13Z,15E,19Z)-2OH(10S,17)/14:0); PC(22:6(4Z,7Z,11E,13Z,15E,19Z)-2OH(10S,17)/14:1(9Z)); PC(22:6(4Z,7Z,11E,13Z,15E,19Z)-2OH(10S,17)/15:0); PC(22:6(4Z,7Z,11E,13Z,15E,19Z)-2OH(10S,17)/16:0); PC(22:6(4Z,7Z,11E,13Z,15E,19Z)-2OH(10S,17)/16:1(9Z)); PC(22:6(4Z,7Z,11E,13Z,15E,19Z)-2OH(10S,17)/17:0); PC(22:6(4Z,7Z,11E,13Z,15E,19Z)-2OH(10S,17)/18:0); PC(22:6(4Z,7Z,11E,13Z,15E,19Z)-2OH(10S,17)/18:1(11Z)); PC(22:6(4Z,7Z,11E,13Z,15E,19Z)-2OH(10S,17)/18:1(9Z)); PC(22:6(4Z,7Z,11E,13Z,15E,19Z)-2OH(10S,17)/18:2(9Z,12Z)); PC(22:6(4Z,7Z,11E,13Z,15E,19Z)-2OH(10S,17)/18:3(6Z,9Z,12Z)); PC(22:6(4Z,7Z,11E,13Z,15E,19Z)-2OH(10S,17)/18:3(9Z,12Z,15Z)); PC(22:6(4Z,7Z,11E,13Z,15E,19Z)-2OH(10S,17)/18:4(6Z,9Z,12Z,15Z)); PC(22:6(4Z,7Z,11E,13Z,15E,19Z)-2OH(10S,17)/20:0); PC(22:6(4Z,7Z,11E,13Z,15E,19Z)-2OH(10S,17)/20:1(11Z)); PC(22:6(4Z,7Z,11E,13Z,15E,19Z)-2OH(10S,17)/20:2(11Z,14Z)); PC(22:6(4Z,7Z,11E,13Z,15E,19Z)-2OH(10S,17)/20:3(5Z,8Z,11Z)); PC(22:6(4Z,7Z,11E,13Z,15E,19Z)-2OH(10S,17)/20:3(8Z,11Z,14Z)); PC(22:6(4Z,7Z,11E,13Z,15E,19Z)-2OH(10S,17)/20:4(5Z,8Z,11Z,14Z)); PC(22:6(4Z,7Z,11E,13Z,15E,19Z)-2OH(10S,17)/20:4(8Z,11Z,14Z,17Z)); PC(22:6(4Z,7Z,11E,13Z,15E,19Z)-2OH(10S,17)/20:5(5Z,8Z,11Z,14Z,17Z)); PC(22:6(4Z,7Z,11E,13Z,15E,19Z)-2OH(10S,17)/22:0); PC(22:6(4Z,7Z,11E,13Z,15E,19Z)-2OH(10S,17)/22:1(13Z)); PC(22:6(4Z,7Z,11E,13Z,15E,19Z)-2OH(10S,17)/22:2(13Z,16Z)); PC(22:6(4Z,7Z,11E,13Z,15E,19Z)-2OH(10S,17)/22:3(10Z,13Z,16Z)); PC(22:6(4Z,7Z,11E,13Z,15E,19Z)-2OH(10S,17)/22:4(7Z,10Z,13Z,16Z)); PC(22:6(4Z,7Z,11E,13Z,15E,19Z)-2OH(10S,17)/22:5(4Z,7Z,10Z,13Z,16Z)); PC(22:6(4Z,7Z,11E,13Z,15E,19Z)-2OH(10S,17)/22:5(7Z,10Z,13Z,16Z,19Z)); PC(22:6(4Z,7Z,11E,13Z,15E,19Z)-2OH(10S,17)/22:6(4Z,7Z,10Z,13Z,16Z,19Z)); PC(22:6(4Z,7Z,11E,13Z,15E,19Z)-2OH(10S,17)/24:0); PC(22:6(4Z,7Z,11E,13Z,15E,19Z)-2OH(10S,17)/24:1(15Z)); PC(22:6(4Z,7Z,11E,13Z,15E,19Z)-2OH(10S,17)/2:0); PC(22:6(4Z,7Z,11E,13Z,15E,19Z)-2OH(10S,17)/DiMe(11,3)); PC(22:6(4Z,7Z,11E,13Z,15E,19Z)-2OH(10S,17)/DiMe(11,5)); PC(22:6(4Z,7Z,11E,13Z,15E,19Z)-2OH(10S,17)/DiMe(13,5)); PC(22:6(4Z,7Z,11E,13Z,15E,19Z)-2OH(10S,17)/DiMe(9,3)); PC(22:6(4Z,7Z,11E,13Z,15E,19Z)-2OH(10S,17)/DiMe(9,5)); PC(22:6(4Z,7Z,11E,13Z,15E,19Z)-2OH(10S,17)/P-16:0); PC(22:6(4Z,7Z,11E,13Z,15E,19Z)-2OH(10S,17)/P-18:0); PC(22:6(4Z,7Z,11E,13Z,15E,19Z)-2OH(10S,17)/P-18:1(11Z)); PC(22:6(4Z,7Z,11E,13Z,15E,19Z)-2OH(10S,17)/P-18:1(9Z)); PC(22:6(4Z,8Z,10Z,13Z,16Z,19Z)-OH(7)/14:0); PC(22:6(4Z,8Z,10Z,13Z,16Z,19Z)-OH(7)/14:1(9Z)); PC(22:6(4Z,8Z,10Z,13Z,16Z,19Z)-OH(7)/15:0); PC(22:6(4Z,8Z,10Z,13Z,16Z,19Z)-OH(7)/16:0); PC(22:6(4Z,8Z,10Z,13Z,16Z,19Z)-OH(7)/16:1(9Z)); PC(22:6(4Z,8Z,10Z,13Z,16Z,19Z)-OH(7)/17:0); PC(22:6(4Z,8Z,10Z,13Z,16Z,19Z)-OH(7)/18:0); PC(22:6(4Z,8Z,10Z,13Z,16Z,19Z)-OH(7)/18:1(11Z)); PC(22:6(4Z,8Z,10Z,13Z,16Z,19Z)-OH(7)/18:1(9Z)); PC(22:6(4Z,8Z,10Z,13Z,16Z,19Z)-OH(7)/18:2(9Z,12Z)); PC(22:6(4Z,8Z,10Z,13Z,16Z,19Z)-OH(7)/18:3(6Z,9Z,12Z)); PC(22:6(4Z,8Z,10Z,13Z,16Z,19Z)-OH(7)/18:3(9Z,12Z,15Z)); PC(22:6(4Z,8Z,10Z,13Z,16Z,19Z)-OH(7)/18:4(6Z,9Z,12Z,15Z)); PC(22:6(4Z,8Z,10Z,13Z,16Z,19Z)-OH(7)/20:0); PC(22:6(4Z,8Z,10Z,13Z,16Z,19Z)-OH(7)/20:1(11Z)); PC(22:6(4Z,8Z,10Z,13Z,16Z,19Z)-OH(7)/20:2(11Z,14Z)); PC(22:6(4Z,8Z,10Z,13Z,16Z,19Z)-OH(7)/20:3(5Z,8Z,11Z)); PC(22:6(4Z,8Z,10Z,13Z,16Z,19Z)-OH(7)/20:3(8Z,11Z,14Z)); PC(22:6(4Z,8Z,10Z,13Z,16Z,19Z)-OH(7)/20:4(5Z,8Z,11Z,14Z)); PC(22:6(4Z,8Z,10Z,13Z,16Z,19Z)-OH(7)/20:4(8Z,11Z,14Z,17Z)); PC(22:6(4Z,8Z,10Z,13Z,16Z,19Z)-OH(7)/20:5(5Z,8Z,11Z,14Z,17Z)); PC(22:6(4Z,8Z,10Z,13Z,16Z,19Z)-OH(7)/22:0); PC(22:6(4Z,8Z,10Z,13Z,16Z,19Z)-OH(7)/22:1(13Z)); PC(22:6(4Z,8Z,10Z,13Z,16Z,19Z)-OH(7)/22:2(13Z,16Z)); PC(22:6(4Z,8Z,10Z,13Z,16Z,19Z)-OH(7)/22:3(10Z,13Z,16Z)); PC(22:6(4Z,8Z,10Z,13Z,16Z,19Z)-OH(7)/22:4(7Z,10Z,13Z,16Z)); PC(22:6(4Z,8Z,10Z,13Z,16Z,19Z)-OH(7)/22:5(4Z,7Z,10Z,13Z,16Z)); PC(22:6(4Z,8Z,10Z,13Z,16Z,19Z)-OH(7)/22:5(7Z,10Z,13Z,16Z,19Z)); PC(22:6(4Z,8Z,10Z,13Z,16Z,19Z)-OH(7)/22:6(4Z,7Z,10Z,13Z,16Z,19Z)); PC(22:6(4Z,8Z,10Z,13Z,16Z,19Z)-OH(7)/24:0); PC(22:6(4Z,8Z,10Z,13Z,16Z,19Z)-OH(7)/24:1(15Z)); PC(22:6(4Z,8Z,10Z,13Z,16Z,19Z)-OH(7)/2:0); PC(22:6(4Z,8Z,10Z,13Z,16Z,19Z)-OH(7)/DiMe(11,3)); PC(22:6(4Z,8Z,10Z,13Z,16Z,19Z)-OH(7)/DiMe(11,5)); PC(22:6(4Z,8Z,10Z,13Z,16Z,19Z)-OH(7)/DiMe(13,5)); PC(22:6(4Z,8Z,10Z,13Z,16Z,19Z)-OH(7)/DiMe(9,3)); PC(22:6(4Z,8Z,10Z,13Z,16Z,19Z)-OH(7)/DiMe(9,5)); PC(22:6(4Z,8Z,10Z,13Z,16Z,19Z)-OH(7)/P-16:0); PC(22:6(4Z,8Z,10Z,13Z,16Z,19Z)-OH(7)/P-18:0); PC(22:6(4Z,8Z,10Z,13Z,16Z,19Z)-OH(7)/P-18:1(11Z)); PC(22:6(4Z,8Z,10Z,13Z,16Z,19Z)-OH(7)/P-18:1(9Z)); PC(22:6(5Z,7Z,10Z,13Z,16Z,19Z)-OH(4)/14:0); PC(22:6(5Z,7Z,10Z,13Z,16Z,19Z)-OH(4)/14:1(9Z)); PC(22:6(5Z,7Z,10Z,13Z,16Z,19Z)-OH(4)/15:0); PC(22:6(5Z,7Z,10Z,13Z,16Z,19Z)-OH(4)/16:0); PC(22:6(5Z,7Z,10Z,13Z,16Z,19Z)-OH(4)/16:1(9Z)); PC(22:6(5Z,7Z,10Z,13Z,16Z,19Z)-OH(4)/17:0); PC(22:6(5Z,7Z,10Z,13Z,16Z,19Z)-OH(4)/18:0); PC(22:6(5Z,7Z,10Z,13Z,16Z,19Z)-OH(4)/18:1(11Z)); PC(22:6(5Z,7Z,10Z,13Z,16Z,19Z)-OH(4)/18:1(9Z)); PC(22:6(5Z,7Z,10Z,13Z,16Z,19Z)-OH(4)/18:2(9Z,12Z)); PC(22:6(5Z,7Z,10Z,13Z,16Z,19Z)-OH(4)/18:3(6Z,9Z,12Z)); PC(22:6(5Z,7Z,10Z,13Z,16Z,19Z)-OH(4)/18:3(9Z,12Z,15Z)); PC(22:6(5Z,7Z,10Z,13Z,16Z,19Z)-OH(4)/18:4(6Z,9Z,12Z,15Z)); PC(22:6(5Z,7Z,10Z,13Z,16Z,19Z)-OH(4)/20:0); PC(22:6(5Z,7Z,10Z,13Z,16Z,19Z)-OH(4)/20:1(11Z)); PC(22:6(5Z,7Z,10Z,13Z,16Z,19Z)-OH(4)/20:2(11Z,14Z)); PC(22:6(5Z,7Z,10Z,13Z,16Z,19Z)-OH(4)/20:3(5Z,8Z,11Z)); PC(22:6(5Z,7Z,10Z,13Z,16Z,19Z)-OH(4)/20:3(8Z,11Z,14Z)); PC(22:6(5Z,7Z,10Z,13Z,16Z,19Z)-OH(4)/20:4(5Z,8Z,11Z,14Z)); PC(22:6(5Z,7Z,10Z,13Z,16Z,19Z)-OH(4)/20:4(8Z,11Z,14Z,17Z)); PC(22:6(5Z,7Z,10Z,13Z,16Z,19Z)-OH(4)/20:5(5Z,8Z,11Z,14Z,17Z)); PC(22:6(5Z,7Z,10Z,13Z,16Z,19Z)-OH(4)/22:0); PC(22:6(5Z,7Z,10Z,13Z,16Z,19Z)-OH(4)/22:1(13Z)); PC(22:6(5Z,7Z,10Z,13Z,16Z,19Z)-OH(4)/22:2(13Z,16Z)); PC(22:6(5Z,7Z,10Z,13Z,16Z,19Z)-OH(4)/22:3(10Z,13Z,16Z)); PC(22:6(5Z,7Z,10Z,13Z,16Z,19Z)-OH(4)/22:4(7Z,10Z,13Z,16Z)); PC(22:6(5Z,7Z,10Z,13Z,16Z,19Z)-OH(4)/22:5(4Z,7Z,10Z,13Z,16Z)); PC(22:6(5Z,7Z,10Z,13Z,16Z,19Z)-OH(4)/22:5(7Z,10Z,13Z,16Z,19Z)); PC(22:6(5Z,7Z,10Z,13Z,16Z,19Z)-OH(4)/22:6(4Z,7Z,10Z,13Z,16Z,19Z)); PC(22:6(5Z,7Z,10Z,13Z,16Z,19Z)-OH(4)/24:0); PC(22:6(5Z,7Z,10Z,13Z,16Z,19Z)-OH(4)/24:1(15Z)); PC(22:6(5Z,7Z,10Z,13Z,16Z,19Z)-OH(4)/2:0); PC(22:6(5Z,7Z,10Z,13Z,16Z,19Z)-OH(4)/DiMe(11,3)); PC(22:6(5Z,7Z,10Z,13Z,16Z,19Z)-OH(4)/DiMe(11,5)); PC(22:6(5Z,7Z,10Z,13Z,16Z,19Z)-OH(4)/DiMe(13,5)); PC(22:6(5Z,7Z,10Z,13Z,16Z,19Z)-OH(4)/DiMe(9,3)); PC(22:6(5Z,7Z,10Z,13Z,16Z,19Z)-OH(4)/DiMe(9,5)); PC(22:6(5Z,7Z,10Z,13Z,16Z,19Z)-OH(4)/P-16:0); PC(22:6(5Z,7Z,10Z,13Z,16Z,19Z)-OH(4)/P-18:0); PC(22:6(5Z,7Z,10Z,13Z,16Z,19Z)-OH(4)/P-18:1(11Z)); PC(22:6(5Z,7Z,10Z,13Z,16Z,19Z)-OH(4)/P-18:1(9Z)); PC(22:6(5Z,8E,10Z,13Z,15E,19Z)-2OH(7S, 17S)/14:0); PC(22:6(5Z,8E,10Z,13Z,15E,19Z)-2OH(7S, 17S)/14:1(9Z)); PC(22:6(5Z,8E,10Z,13Z,15E,19Z)-2OH(7S, 17S)/15:0); PC(22:6(5Z,8E,10Z,13Z,15E,19Z)-2OH(7S, 17S)/16:0); PC(22:6(5Z,8E,10Z,13Z,15E,19Z)-2OH(7S, 17S)/16:1(9Z)); PC(22:6(5Z,8E,10Z,13Z,15E,19Z)-2OH(7S, 17S)/17:0); PC(22:6(5Z,8E,10Z,13Z,15E,19Z)-2OH(7S, 17S)/18:0); PC(22:6(5Z,8E,10Z,13Z,15E,19Z)-2OH(7S, 17S)/18:1(11Z)); PC(22:6(5Z,8E,10Z,13Z,15E,19Z)-2OH(7S, 17S)/18:1(9Z)); PC(22:6(5Z,8E,10Z,13Z,15E,19Z)-2OH(7S, 17S)/18:2(9Z,12Z)); PC(22:6(5Z,8E,10Z,13Z,15E,19Z)-2OH(7S, 17S)/18:3(6Z,9Z,12Z)); PC(22:6(5Z,8E,10Z,13Z,15E,19Z)-2OH(7S, 17S)/18:3(9Z,12Z,15Z)); PC(22:6(5Z,8E,10Z,13Z,15E,19Z)-2OH(7S, 17S)/18:4(6Z,9Z,12Z,15Z)); PC(22:6(5Z,8E,10Z,13Z,15E,19Z)-2OH(7S, 17S)/20:0); PC(22:6(5Z,8E,10Z,13Z,15E,19Z)-2OH(7S, 17S)/20:1(11Z)); PC(22:6(5Z,8E,10Z,13Z,15E,19Z)-2OH(7S, 17S)/20:2(11Z,14Z)); PC(22:6(5Z,8E,10Z,13Z,15E,19Z)-2OH(7S, 17S)/20:3(5Z,8Z,11Z)); PC(22:6(5Z,8E,10Z,13Z,15E,19Z)-2OH(7S, 17S)/20:3(8Z,11Z,14Z)); PC(22:6(5Z,8E,10Z,13Z,15E,19Z)-2OH(7S, 17S)/20:4(5Z,8Z,11Z,14Z)); PC(22:6(5Z,8E,10Z,13Z,15E,19Z)-2OH(7S, 17S)/20:4(8Z,11Z,14Z,17Z)); PC(22:6(5Z,8E,10Z,13Z,15E,19Z)-2OH(7S, 17S)/20:5(5Z,8Z,11Z,14Z,17Z)); PC(22:6(5Z,8E,10Z,13Z,15E,19Z)-2OH(7S, 17S)/22:0); PC(22:6(5Z,8E,10Z,13Z,15E,19Z)-2OH(7S, 17S)/22:1(13Z)); PC(22:6(5Z,8E,10Z,13Z,15E,19Z)-2OH(7S, 17S)/22:2(13Z,16Z)); PC(22:6(5Z,8E,10Z,13Z,15E,19Z)-2OH(7S, 17S)/22:3(10Z,13Z,16Z)); PC(22:6(5Z,8E,10Z,13Z,15E,19Z)-2OH(7S, 17S)/22:4(7Z,10Z,13Z,16Z)); PC(22:6(5Z,8E,10Z,13Z,15E,19Z)-2OH(7S, 17S)/22:5(4Z,7Z,10Z,13Z,16Z)); PC(22:6(5Z,8E,10Z,13Z,15E,19Z)-2OH(7S, 17S)/22:5(7Z,10Z,13Z,16Z,19Z)); PC(22:6(5Z,8E,10Z,13Z,15E,19Z)-2OH(7S, 17S)/22:6(4Z,7Z,10Z,13Z,16Z,19Z)); PC(22:6(5Z,8E,10Z,13Z,15E,19Z)-2OH(7S, 17S)/24:0); PC(22:6(5Z,8E,10Z,13Z,15E,19Z)-2OH(7S, 17S)/24:1(15Z)); PC(22:6(5Z,8E,10Z,13Z,15E,19Z)-2OH(7S, 17S)/2:0); PC(22:6(5Z,8E,10Z,13Z,15E,19Z)-2OH(7S, 17S)/DiMe(11,3)); PC(22:6(5Z,8E,10Z,13Z,15E,19Z)-2OH(7S, 17S)/DiMe(11,5)); PC(22:6(5Z,8E,10Z,13Z,15E,19Z)-2OH(7S, 17S)/DiMe(13,5)); PC(22:6(5Z,8E,10Z,13Z,15E,19Z)-2OH(7S, 17S)/DiMe(9,3)); PC(22:6(5Z,8E,10Z,13Z,15E,19Z)-2OH(7S, 17S)/DiMe(9,5)); PC(22:6(5Z,8E,10Z,13Z,15E,19Z)-2OH(7S, 17S)/P-16:0); PC(22:6(5Z,8E,10Z,13Z,15E,19Z)-2OH(7S, 17S)/P-18:0); PC(22:6(5Z,8E,10Z,13Z,15E,19Z)-2OH(7S, 17S)/P-18:1(11Z)); PC(22:6(5Z,8E,10Z,13Z,15E,19Z)-2OH(7S, 17S)/P-18:1(9Z)); PC(24:0/18:1(12Z)-2OH(9,10)); PC(24:0/18:1(12Z)-O(9S,10R)); PC(24:0/18:1(9Z)-O(12,13)); PC(24:0/18:2(10E,12Z)+=O(9)); PC(24:0/18:2(9Z,11E)+=O(13)); PC(24:0/18:3(10,12,15)-OH(9)); PC(24:0/18:3(9,11,15)-OH(13)); PC(24:0/20:3(5Z,11Z,14Z)-O(8,9)); PC(24:0/20:3(5Z,8Z,11Z)-O(14R,15S)); PC(24:0/20:3(5Z,8Z,14Z)-O(11S,12R)); PC(24:0/20:3(6,8,11)-OH(5)); PC(24:0/20:3(8Z,11Z,14Z)-2OH(5,6)); PC(24:0/20:3(8Z,11Z,14Z)-O(5,6)); PC(24:0/20:4(5E,8Z,12Z,14Z)-OH(11R)); PC(24:0/20:4(5Z,7E,11Z,14Z)-OH(9)); PC(24:0/20:4(5Z,8Z,10E,14Z)-OH(12S)); PC(24:0/20:4(5Z,8Z,11Z,13E)+=O(15)); PC(24:0/20:4(5Z,8Z,11Z,13E)-OH(15S)); PC(24:0/20:4(5Z,8Z,11Z,14Z)-OH(16R)); PC(24:0/20:4(5Z,8Z,11Z,14Z)-OH(17)); PC(24:0/20:4(5Z,8Z,11Z,14Z)-OH(18R)); PC(24:0/20:4(5Z,8Z,11Z,14Z)-OH(19S)); PC(24:0/20:4(5Z,8Z,11Z,14Z)-OH(20)); PC(24:0/20:4(6E,8Z,11Z,13E)-2OH(5S,15S)); PC(24:0/20:4(6E,8Z,11Z,14Z)+=O(5)); PC(24:0/20:4(6E,8Z,11Z,14Z)-OH(5S)); PC(24:0/20:4(6Z,8E,10E,14Z)-2OH(5S,12R)); PC(24:0/20:4(7E,9E,11Z,13E)-3OH(5S,6R,15S)); PC(24:0/20:4(8Z,11Z,14Z,17Z)-2OH(5S,6R)); PC(24:0/20:5(5Z,8Z,10E,14Z,17Z)-OH(12)); PC(24:0/20:5(5Z,8Z,11Z,14Z,16E)-OH(18)); PC(24:0/20:5(5Z,8Z,11Z,14Z,16E)-OH(18R)); PC(24:0/20:5(6E,8Z,11Z,14Z,17Z)-OH(5)); PC(24:0/20:5(7Z,9Z,11E,13E,17Z)-3OH(5,6,15)); PC(24:0/22:5(4Z,7Z,10Z,13Z,19Z)-O(16,17)); PC(24:0/22:6(4Z,7Z,10Z,12E,16Z,19Z)-OH(14)); PC(24:0/22:6(4Z,7Z,10Z,13E,15E,19Z)-OH(17)); PC(24:0/22:6(4Z,7Z,11E,13Z,15E,19Z)-2OH(10S,17)); PC(24:0/22:6(4Z,8Z,10Z,13Z,16Z,19Z)-OH(7)); PC(24:0/22:6(5Z,7Z,10Z,13Z,16Z,19Z)-OH(4)); PC(24:0/22:6(5Z,8E,10Z,13Z,15E,19Z)-2OH(7S, 17S)); PC(24:0/5-iso PGF2VI); PC(24:0/6 keto-PGF1alpha); PC(24:0/LTE4); PC(24:0/PGD1); PC(24:0/PGD2); PC(24:0/PGE1); PC(24:0/PGE2); PC(24:0/PGF1alpha); PC(24:0/PGF2alpha); PC(24:0/PGJ2); PC(24:0/TXB2); PC(24:1(15Z)/18:1(12Z)-2OH(9,10)); PC(24:1(15Z)/18:1(12Z)-O(9S,10R)); PC(24:1(15Z)/18:1(9Z)-O(12,13)); PC(24:1(15Z)/18:2(10E,12Z)+=O(9)); PC(24:1(15Z)/18:2(9Z,11E)+=O(13)); PC(24:1(15Z)/18:3(10,12,15)-OH(9)); PC(24:1(15Z)/18:3(9,11,15)-OH(13)); PC(24:1(15Z)/20:3(5Z,11Z,14Z)-O(8,9)); PC(24:1(15Z)/20:3(5Z,8Z,11Z)-O(14R,15S)); PC(24:1(15Z)/20:3(5Z,8Z,14Z)-O(11S,12R)); PC(24:1(15Z)/20:3(6,8,11)-OH(5)); PC(24:1(15Z)/20:3(8Z,11Z,14Z)-2OH(5,6)); PC(24:1(15Z)/20:3(8Z,11Z,14Z)-O(5,6)); PC(24:1(15Z)/20:4(5E,8Z,12Z,14Z)-OH(11R)); PC(24:1(15Z)/20:4(5Z,7E,11Z,14Z)-OH(9)); PC(24:1(15Z)/20:4(5Z,8Z,10E,14Z)-OH(12S)); PC(24:1(15Z)/20:4(5Z,8Z,11Z,13E)+=O(15)); PC(24:1(15Z)/20:4(5Z,8Z,11Z,13E)-OH(15S)); PC(24:1(15Z)/20:4(5Z,8Z,11Z,14Z)-OH(16R)); PC(24:1(15Z)/20:4(5Z,8Z,11Z,14Z)-OH(17)); PC(24:1(15Z)/20:4(5Z,8Z,11Z,14Z)-OH(18R)); PC(24:1(15Z)/20:4(5Z,8Z,11Z,14Z)-OH(19S)); PC(24:1(15Z)/20:4(5Z,8Z,11Z,14Z)-OH(20)); PC(24:1(15Z)/20:4(6E,8Z,11Z,13E)-2OH(5S,15S)); PC(24:1(15Z)/20:4(6E,8Z,11Z,14Z)+=O(5)); PC(24:1(15Z)/20:4(6E,8Z,11Z,14Z)-OH(5S)); PC(24:1(15Z)/20:4(6Z,8E,10E,14Z)-2OH(5S,12R)); PC(24:1(15Z)/20:4(7E,9E,11Z,13E)-3OH(5S,6R,15S)); PC(24:1(15Z)/20:4(8Z,11Z,14Z,17Z)-2OH(5S,6R)); PC(24:1(15Z)/20:5(5Z,8Z,10E,14Z,17Z)-OH(12)); PC(24:1(15Z)/20:5(5Z,8Z,11Z,14Z,16E)-OH(18)); PC(24:1(15Z)/20:5(5Z,8Z,11Z,14Z,16E)-OH(18R)); PC(24:1(15Z)/20:5(6E,8Z,11Z,14Z,17Z)-OH(5)); PC(24:1(15Z)/20:5(7Z,9Z,11E,13E,17Z)-3OH(5,6,15)); PC(24:1(15Z)/22:5(4Z,7Z,10Z,13Z,19Z)-O(16,17)); PC(24:1(15Z)/22:6(4Z,7Z,10Z,12E,16Z,19Z)-OH(14)); PC(24:1(15Z)/22:6(4Z,7Z,10Z,13E,15E,19Z)-OH(17)); PC(24:1(15Z)/22:6(4Z,7Z,11E,13Z,15E,19Z)-2OH(10S,17)); PC(24:1(15Z)/22:6(4Z,8Z,10Z,13Z,16Z,19Z)-OH(7)); PC(24:1(15Z)/22:6(5Z,7Z,10Z,13Z,16Z,19Z)-OH(4)); PC(24:1(15Z)/22:6(5Z,8E,10Z,13Z,15E,19Z)-2OH(7S, 17S)); PC(24:1(15Z)/5-iso PGF2VI); PC(24:1(15Z)/6 keto-PGF1alpha); PC(24:1(15Z)/LTE4); PC(24:1(15Z)/PGD1); PC(24:1(15Z)/PGD2); PC(24:1(15Z)/PGE1); PC(24:1(15Z)/PGE2); PC(24:1(15Z)/PGF1alpha); PC(24:1(15Z)/PGF2alpha); PC(24:1(15Z)/PGJ2); PC(24:1(15Z)/TXB2); PC(2:0/18:1(12Z)-2OH(9,10)); PC(2:0/18:1(12Z)-O(9S,10R)); PC(2:0/18:1(9Z)-O(12,13)); PC(2:0/18:2(10E,12Z)+=O(9)); PC(2:0/18:2(9Z,11E)+=O(13)); PC(2:0/18:3(10,12,15)-OH(9)); PC(2:0/18:3(9,11,15)-OH(13)); PC(2:0/20:3(5Z,11Z,14Z)-O(8,9)); PC(2:0/20:3(5Z,8Z,11Z)-O(14R,15S)); PC(2:0/20:3(5Z,8Z,14Z)-O(11S,12R)); PC(2:0/20:3(6,8,11)-OH(5)); PC(2:0/20:3(8Z,11Z,14Z)-2OH(5,6)); PC(2:0/20:3(8Z,11Z,14Z)-O(5,6)); PC(2:0/20:4(5E,8Z,12Z,14Z)-OH(11R)); PC(2:0/20:4(5Z,7E,11Z,14Z)-OH(9)); PC(2:0/20:4(5Z,8Z,10E,14Z)-OH(12S)); PC(2:0/20:4(5Z,8Z,11Z,13E)+=O(15)); PC(2:0/20:4(5Z,8Z,11Z,13E)-OH(15S)); PC(2:0/20:4(5Z,8Z,11Z,14Z)-OH(16R)); PC(2:0/20:4(5Z,8Z,11Z,14Z)-OH(17)); PC(2:0/20:4(5Z,8Z,11Z,14Z)-OH(18R)); PC(2:0/20:4(5Z,8Z,11Z,14Z)-OH(19S)); PC(2:0/20:4(5Z,8Z,11Z,14Z)-OH(20)); PC(2:0/20:4(6E,8Z,11Z,13E)-2OH(5S,15S)); PC(2:0/20:4(6E,8Z,11Z,14Z)+=O(5)); PC(2:0/20:4(6E,8Z,11Z,14Z)-OH(5S)); PC(2:0/20:4(6Z,8E,10E,14Z)-2OH(5S,12R)); PC(2:0/20:4(7E,9E,11Z,13E)-3OH(5S,6R,15S)); PC(2:0/20:4(8Z,11Z,14Z,17Z)-2OH(5S,6R)); PC(2:0/20:5(5Z,8Z,10E,14Z,17Z)-OH(12)); PC(2:0/20:5(5Z,8Z,11Z,14Z,16E)-OH(18)); PC(2:0/20:5(5Z,8Z,11Z,14Z,16E)-OH(18R)); PC(2:0/20:5(6E,8Z,11Z,14Z,17Z)-OH(5)); PC(2:0/20:5(7Z,9Z,11E,13E,17Z)-3OH(5,6,15)); PC(2:0/22:5(4Z,7Z,10Z,13Z,19Z)-O(16,17)); PC(2:0/22:6(4Z,7Z,10Z,12E,16Z,19Z)-OH(14)); PC(2:0/22:6(4Z,7Z,10Z,13E,15E,19Z)-OH(17)); PC(2:0/22:6(4Z,7Z,11E,13Z,15E,19Z)-2OH(10S,17)); PC(2:0/22:6(4Z,8Z,10Z,13Z,16Z,19Z)-OH(7)); PC(2:0/22:6(5Z,7Z,10Z,13Z,16Z,19Z)-OH(4)); PC(2:0/22:6(5Z,8E,10Z,13Z,15E,19Z)-2OH(7S, 17S)); PC(2:0/5-iso PGF2VI); PC(2:0/6 keto-PGF1alpha); PC(2:0/LTE4); PC(2:0/PGD1); PC(2:0/PGD2); PC(2:0/PGE1); PC(2:0/PGE2); PC(2:0/PGF1alpha); PC(2:0/PGF2alpha); PC(2:0/PGJ2); PC(2:0/TXB2); PC(5-iso PGF2VI/14:0); PC(5-iso PGF2VI/14:1(9Z)); PC(5-iso PGF2VI/15:0); PC(5-iso PGF2VI/16:0); PC(5-iso PGF2VI/16:1(9Z)); PC(5-iso PGF2VI/17:0); PC(5-iso PGF2VI/18:0); PC(5-iso PGF2VI/18:1(11Z)); PC(5-iso PGF2VI/18:1(9Z)); PC(5-iso PGF2VI/18:2(9Z,12Z)); PC(5-iso PGF2VI/18:3(6Z,9Z,12Z)); PC(5-iso PGF2VI/18:3(9Z,12Z,15Z)); PC(5-iso PGF2VI/18:4(6Z,9Z,12Z,15Z)); PC(5-iso PGF2VI/20:0); PC(5-iso PGF2VI/20:1(11Z)); PC(5-iso PGF2VI/20:2(11Z,14Z)); PC(5-iso PGF2VI/20:3(5Z,8Z,11Z)); PC(5-iso PGF2VI/20:3(8Z,11Z,14Z)); PC(5-iso PGF2VI/20:4(5Z,8Z,11Z,14Z)); PC(5-iso PGF2VI/20:4(8Z,11Z,14Z,17Z)); PC(5-iso PGF2VI/20:5(5Z,8Z,11Z,14Z,17Z)); PC(5-iso PGF2VI/22:0); PC(5-iso PGF2VI/22:1(13Z)); PC(5-iso PGF2VI/22:2(13Z,16Z)); PC(5-iso PGF2VI/22:3(10Z,13Z,16Z)); PC(5-iso PGF2VI/22:4(7Z,10Z,13Z,16Z)); PC(5-iso PGF2VI/22:5(4Z,7Z,10Z,13Z,16Z)); PC(5-iso PGF2VI/22:5(7Z,10Z,13Z,16Z,19Z)); PC(5-iso PGF2VI/22:6(4Z,7Z,10Z,13Z,16Z,19Z)); PC(5-iso PGF2VI/24:0); PC(5-iso PGF2VI/24:1(15Z)); PC(5-iso PGF2VI/2:0); PC(5-iso PGF2VI/DiMe(11,3)); PC(5-iso PGF2VI/DiMe(11,5)); PC(5-iso PGF2VI/DiMe(13,5)); PC(5-iso PGF2VI/DiMe(9,3)); PC(5-iso PGF2VI/DiMe(9,5)); PC(5-iso PGF2VI/P-16:0); PC(5-iso PGF2VI/P-18:0); PC(5-iso PGF2VI/P-18:1(11Z)); PC(5-iso PGF2VI/P-18:1(9Z)); PC(6 keto-PGF1alpha/14:0); PC(6 keto-PGF1alpha/14:1(9Z)); PC(6 keto-PGF1alpha/15:0); PC(6 keto-PGF1alpha/16:0); PC(6 keto-PGF1alpha/16:1(9Z)); PC(6 keto-PGF1alpha/17:0); PC(6 keto-PGF1alpha/18:0); PC(6 keto-PGF1alpha/18:1(11Z)); PC(6 keto-PGF1alpha/18:1(9Z)); PC(6 keto-PGF1alpha/18:2(9Z,12Z)); PC(6 keto-PGF1alpha/18:3(6Z,9Z,12Z)); PC(6 keto-PGF1alpha/18:3(9Z,12Z,15Z)); PC(6 keto-PGF1alpha/18:4(6Z,9Z,12Z,15Z)); PC(6 keto-PGF1alpha/20:0); PC(6 keto-PGF1alpha/20:1(11Z)); PC(6 keto-PGF1alpha/20:2(11Z,14Z)); PC(6 keto-PGF1alpha/20:3(5Z,8Z,11Z)); PC(6 keto-PGF1alpha/20:3(8Z,11Z,14Z)); PC(6 keto-PGF1alpha/20:4(5Z,8Z,11Z,14Z)); PC(6 keto-PGF1alpha/20:4(8Z,11Z,14Z,17Z)); PC(6 keto-PGF1alpha/20:5(5Z,8Z,11Z,14Z,17Z)); PC(6 keto-PGF1alpha/22:0); PC(6 keto-PGF1alpha/22:1(13Z)); PC(6 keto-PGF1alpha/22:2(13Z,16Z)); PC(6 keto-PGF1alpha/22:3(10Z,13Z,16Z)); PC(6 keto-PGF1alpha/22:4(7Z,10Z,13Z,16Z)); PC(6 keto-PGF1alpha/22:5(4Z,7Z,10Z,13Z,16Z)); PC(6 keto-PGF1alpha/22:5(7Z,10Z,13Z,16Z,19Z)); PC(6 keto-PGF1alpha/22:6(4Z,7Z,10Z,13Z,16Z,19Z)); PC(6 keto-PGF1alpha/24:0); PC(6 keto-PGF1alpha/24:1(15Z)); PC(6 keto-PGF1alpha/2:0); PC(6 keto-PGF1alpha/DiMe(11,3)); PC(6 keto-PGF1alpha/DiMe(11,5)); PC(6 keto-PGF1alpha/DiMe(13,5)); PC(6 keto-PGF1alpha/DiMe(9,3)); PC(6 keto-PGF1alpha/DiMe(9,5)); PC(6 keto-PGF1alpha/P-16:0); PC(6 keto-PGF1alpha/P-18:0); PC(6 keto-PGF1alpha/P-18:1(11Z)); PC(6 keto-PGF1alpha/P-18:1(9Z)); PC(6:2(3E,5E)/14:2(11E,13E)); PC(DiMe(11,3)/18:1(12Z)-2OH(9,10)); PC(DiMe(11,3)/18:1(12Z)-O(9S,10R)); PC(DiMe(11,3)/18:1(9Z)-O(12,13)); PC(DiMe(11,3)/18:2(10E,12Z)+=O(9)); PC(DiMe(11,3)/18:2(9Z,11E)+=O(13)); PC(DiMe(11,3)/18:3(10,12,15)-OH(9)); PC(DiMe(11,3)/18:3(9,11,15)-OH(13)); PC(DiMe(11,3)/20:3(5Z,11Z,14Z)-O(8,9)); PC(DiMe(11,3)/20:3(5Z,8Z,11Z)-O(14R,15S)); PC(DiMe(11,3)/20:3(5Z,8Z,14Z)-O(11S,12R)); PC(DiMe(11,3)/20:3(6,8,11)-OH(5)); PC(DiMe(11,3)/20:3(8Z,11Z,14Z)-2OH(5,6)); PC(DiMe(11,3)/20:3(8Z,11Z,14Z)-O(5,6)); PC(DiMe(11,3)/20:4(5E,8Z,12Z,14Z)-OH(11R)); PC(DiMe(11,3)/20:4(5Z,7E,11Z,14Z)-OH(9)); PC(DiMe(11,3)/20:4(5Z,8Z,10E,14Z)-OH(12S)); PC(DiMe(11,3)/20:4(5Z,8Z,11Z,13E)+=O(15)); PC(DiMe(11,3)/20:4(5Z,8Z,11Z,13E)-OH(15S)); PC(DiMe(11,3)/20:4(5Z,8Z,11Z,14Z)-OH(16R)); PC(DiMe(11,3)/20:4(5Z,8Z,11Z,14Z)-OH(17)); PC(DiMe(11,3)/20:4(5Z,8Z,11Z,14Z)-OH(18R)); PC(DiMe(11,3)/20:4(5Z,8Z,11Z,14Z)-OH(19S)); PC(DiMe(11,3)/20:4(5Z,8Z,11Z,14Z)-OH(20)); PC(DiMe(11,3)/20:4(6E,8Z,11Z,13E)-2OH(5S,15S)); PC(DiMe(11,3)/20:4(6E,8Z,11Z,14Z)+=O(5)); PC(DiMe(11,3)/20:4(6E,8Z,11Z,14Z)-OH(5S)); PC(DiMe(11,3)/20:4(6Z,8E,10E,14Z)-2OH(5S,12R)); PC(DiMe(11,3)/20:4(7E,9E,11Z,13E)-3OH(5S,6R,15S)); PC(DiMe(11,3)/20:4(8Z,11Z,14Z,17Z)-2OH(5S,6R)); PC(DiMe(11,3)/20:5(5Z,8Z,10E,14Z,17Z)-OH(12)); PC(DiMe(11,3)/20:5(5Z,8Z,11Z,14Z,16E)-OH(18)); PC(DiMe(11,3)/20:5(5Z,8Z,11Z,14Z,16E)-OH(18R)); PC(DiMe(11,3)/20:5(6E,8Z,11Z,14Z,17Z)-OH(5)); PC(DiMe(11,3)/20:5(7Z,9Z,11E,13E,17Z)-3OH(5,6,15)); PC(DiMe(11,3)/22:5(4Z,7Z,10Z,13Z,19Z)-O(16,17)); PC(DiMe(11,3)/22:6(4Z,7Z,10Z,12E,16Z,19Z)-OH(14)); PC(DiMe(11,3)/22:6(4Z,7Z,10Z,13E,15E,19Z)-OH(17)); PC(DiMe(11,3)/22:6(4Z,7Z,11E,13Z,15E,19Z)-2OH(10S,17)); PC(DiMe(11,3)/22:6(4Z,8Z,10Z,13Z,16Z,19Z)-OH(7)); PC(DiMe(11,3)/22:6(5Z,7Z,10Z,13Z,16Z,19Z)-OH(4)); PC(DiMe(11,3)/22:6(5Z,8E,10Z,13Z,15E,19Z)-2OH(7S, 17S)); PC(DiMe(11,3)/5-iso PGF2VI); PC(DiMe(11,3)/6 keto-PGF1alpha); PC(DiMe(11,3)/DiMe(11,3)); PC(DiMe(11,3)/DiMe(11,5)); PC(DiMe(11,3)/DiMe(13,5)); PC(DiMe(11,3)/DiMe(9,3)); PC(DiMe(11,3)/DiMe(9,5)); PC(DiMe(11,3)/LTE4); PC(DiMe(11,3)/MonoMe(11,3)); PC(DiMe(11,3)/MonoMe(11,5)); PC(DiMe(11,3)/MonoMe(13,5)); PC(DiMe(11,3)/MonoMe(9,5))